One subsystem of The Consensus Genome-Scale Metabolic Model of Yeast (hongzhonglu/digital_cell_course), a genome-scale metabolic model of Saccharomyces cerevisiae S288C: 8 reactions.

1. 1-phosphatidyl-1D-myo-inositol 3,5-bisphosphate (1-16:0, 2-16:1) transport, vacuolar membrane-cell envelope
   1-phosphatidyl-1D-myo-inositol 3,5-bisphosphate (1-16:0, 2-16:1) [vacuolar membrane] <-> 1-phosphatidyl-1D-myo-inositol 3,5-bisphosphate (1-16:0, 2-16:1) [cell envelope]

2. 1-phosphatidyl-1D-myo-inositol 3,5-bisphosphate (1-16:1, 2-16:1) transport, vacuolar membrane-cell envelope
   1-phosphatidyl-1D-myo-inositol 3,5-bisphosphate (1-16:1, 2-16:1) [vacuolar membrane] <-> 1-phosphatidyl-1D-myo-inositol 3,5-bisphosphate (1-16:1, 2-16:1) [cell envelope]

3. 1-phosphatidyl-1D-myo-inositol 3,5-bisphosphate (1-18:0, 2-16:1) transport, vacuolar membrane-cell envelope
   1-phosphatidyl-1D-myo-inositol 3,5-bisphosphate (1-18:0, 2-16:1) [vacuolar membrane] <-> 1-phosphatidyl-1D-myo-inositol 3,5-bisphosphate (1-18:0, 2-16:1) [cell envelope]

4. 1-phosphatidyl-1D-myo-inositol 3,5-bisphosphate (1-18:1, 2-16:1) transport, vacuolar membrane-cell envelope
   1-phosphatidyl-1D-myo-inositol 3,5-bisphosphate (1-18:1, 2-16:1) [vacuolar membrane] <-> 1-phosphatidyl-1D-myo-inositol 3,5-bisphosphate (1-18:1, 2-16:1) [cell envelope]

5. 1-phosphatidyl-1D-myo-inositol 3,5-bisphosphate (1-16:0, 2-18:1) transport, vacuolar membrane-cell envelope
   1-phosphatidyl-1D-myo-inositol 3,5-bisphosphate (1-16:0, 2-18:1) [vacuolar membrane] <-> 1-phosphatidyl-1D-myo-inositol 3,5-bisphosphate (1-16:0, 2-18:1) [cell envelope]

6. 1-phosphatidyl-1D-myo-inositol 3,5-bisphosphate (1-16:1, 2-18:1) transport, vacuolar membrane-cell envelope
   1-phosphatidyl-1D-myo-inositol 3,5-bisphosphate (1-16:1, 2-18:1) [vacuolar membrane] <-> 1-phosphatidyl-1D-myo-inositol 3,5-bisphosphate (1-16:1, 2-18:1) [cell envelope]

7. 1-phosphatidyl-1D-myo-inositol 3,5-bisphosphate (1-18:0, 2-18:1) transport, vacuolar membrane-cell envelope
   1-phosphatidyl-1D-myo-inositol 3,5-bisphosphate (1-18:0, 2-18:1) [vacuolar membrane] <-> 1-phosphatidyl-1D-myo-inositol 3,5-bisphosphate (1-18:0, 2-18:1) [cell envelope]

8. 1-phosphatidyl-1D-myo-inositol 3,5-bisphosphate (1-18:1, 2-18:1) transport, vacuolar membrane-cell envelope
   1-phosphatidyl-1D-myo-inositol 3,5-bisphosphate (1-18:1, 2-18:1) [vacuolar membrane] <-> 1-phosphatidyl-1D-myo-inositol 3,5-bisphosphate (1-18:1, 2-18:1) [cell envelope]

Subsystem: Transport [vm, ce]